AGORA2 Streptococcus sanguinis VMC66: Purine synthesis
Organism: Streptococcus sanguinis VMC66
11 reactions and 11 genes.

reaction | equation | compartment | EC | gene rule | PMID
ADSL1r: adenylsuccinate lyase | N6-(1,2-Dicarboxyethyl)-AMP ⇌ AMP + Fumarate | cytosol | 4.3.2.2 | (HMPREF9398_RS08185 or WP_002894374.1) or (HMPREF9398_RS08185 or WP_002894374.1) | -
ADSL2r: adenylosuccinate lyase | (S)-2-[5-Amino-1-(5-phospho-D-ribosyl)imidazole-4-carboxamido]succinate ⇌ 5-Amino-1-(5-Phospho-D-ribosyl)imidazole-4-carboxamide + Fumarate | cytosol | 4.3.2.2 | (WP_002894374.1 or HMPREF9398_RS08185) or (WP_002894374.1 or HMPREF9398_RS08185) | -
AICART: Phosphoribosylaminoimidazolecarboxamide Formyltransferase | 10-Formyltetrahydrofolate + 5-Amino-1-(5-Phospho-D-ribosyl)imidazole-4-carboxamide ⇌ 5-Formamido-1-(5-phospho-D-ribosyl)imidazole-4-carboxamide + 5,6,7,8-Tetrahydrofolate | cytosol | 2.1.2.3 | 888825.3.1994_12.peg | -
IMPC: IMP Cyclohydrolase | H2O + IMP ⇌ 5-Formamido-1-(5-phospho-D-ribosyl)imidazole-4-carboxamide | cytosol | 2.1.2.3, 3.5.4.10 | 888825.3.1994_12.peg | -
GLUPRT: Glutamine Phosphoribosyldiphosphate Amidotransferase | L-glutamine + H2O + 5-Phospho-alpha-D-ribose 1-diphosphate → L-glutamate + Diphosphate + 5-Phospho-beta-D-ribosylamine | cytosol | 2.4.2.14 | 888825.3.1990.peg | -
PRAGS: phosphoribosylglycinamide synthetase | ATP + Glycine + 5-Phospho-beta-D-ribosylamine → ADP + N1-(5-Phospho-D-ribosyl)glycinamide + H+ + phosphate | cytosol | 6.3.4.13 | 888825.3.2000.peg | -
GARFTi: phosphoribosylglycinamide formyltransferase, irreversible | 10-Formyltetrahydrofolate + N1-(5-Phospho-D-ribosyl)glycinamide → N2-Formyl-N1-(5-phospho-D-ribosyl)glycinamide + H+ + 5,6,7,8-Tetrahydrofolate | cytosol | 2.1.2.2 | 888825.3.1992_3.peg | -
PRFGS: Phosphoribosylformylglycinamidine Synthase | ATP + N2-Formyl-N1-(5-phospho-D-ribosyl)glycinamide + L-glutamine + H2O → ADP + 2-(Formamido)-N1-(5-phospho-D-ribosyl)acetamidine + L-glutamate + H+ + phosphate | cytosol | 6.3.5.3 | 888825.3.1989_5_6.peg or 888825.3.1989_5_6.peg | -
PRAIS: phosphoribosylaminoimidazole synthase | ATP + 2-(Formamido)-N1-(5-phospho-D-ribosyl)acetamidine → ADP + 5-amino-1-(5-phospho-D-ribosyl)imidazole + 2 H+ + phosphate | cytosol | 6.3.3.1 | 888825.3.1991_8.peg | -
AIRC4: Phosphoribosylaminoimidazole carboxylase | 5-amino-1-(5-phospho-D-ribosyl)imidazole + ATP + Bicarbonate → 5-amino-1-(5-phospho-D-ribosyl)imidazole-4-carboxylate + ADP + H+ + phosphate | cytosol | 4.1.1.21 | 888825.3.2002_22.peg or 888825.3.2003_9.peg | -
PRASCSi: phosphoribosylaminoimidazolesuccinocarboxamide synthase | 5-amino-1-(5-phospho-D-ribosyl)imidazole-4-carboxylate + L-aspartate + ATP → (S)-2-[5-Amino-1-(5-phospho-D-ribosyl)imidazole-4-carboxamido]succinate + ADP + H+ + phosphate | cytosol | 6.3.2.6 | 888825.3.1988_10.peg | -